KBase model GCF_000349845.1: Glycerolipid metabolism
Organism: Pseudomonas sp. ATCC 13867
3 reactions and 17 genes.
The model file names no subsystems; reactions are grouped by the subsystem or pathway that their identifiers have in BiGG, VMH, KEGG or MetaCyc, so a group may be only a fragment of its pathway.

- ATP + Glycerol <=> ADP + H+ + Glycerol-3-phosphate in the cytosol. ATP:glycerol 3-phosphotransferase (EC 2.7.1.30), encoded by H681_RS07080.
- NAD + Glycerol <=> NADH + H+ + D-Glyceraldehyde in the cytosol. Glycerol:NAD+ oxidoreductase (EC 1.1.1.-, 1.1.1.1, 1.1.1.21), encoded by H681_RS12350 and H681_RS14570 and H681_RS24565 and H681_RS01535 and H681_RS14270 and H681_RS11115.
- H2O + NAD + D-Glyceraldehyde => NADH + 2 H+ + Glycerate in the cytosol. D-Glyceraldehyde:NAD+ oxidoreductase (EC 1.2.1.3), encoded by H681_RS24745 and H681_RS12345 and H681_RS25030 and H681_RS04080 and H681_RS11565 and H681_RS24230 and H681_RS01640 and H681_RS06395 and H681_RS14090 and H681_RS20280.

Genes: H681_RS07080, H681_RS12350, H681_RS14570, H681_RS24565, H681_RS01535, H681_RS14270, H681_RS11115, H681_RS24745, H681_RS12345, H681_RS25030, H681_RS04080, H681_RS11565, H681_RS24230, H681_RS01640, H681_RS06395, H681_RS14090, H681_RS20280